Pyruvate metabolism in an organism or community that the file does not name
Subsystem of SRR9220134.asm1 (Gibbons-Lab/2021_microbiome_course_data), a genome-scale metabolic model of an organism or community that the file does not name. It holds 20 reactions and 46 genes.
The model file names no subsystems; reactions are grouped by the subsystem or pathway that their identifiers have in BiGG, VMH, KEGG or MetaCyc, so a group may be only a fragment of its pathway.

1. AADb
   Acetate + ATP ⇌ Acetyl-adenylate + Diphosphate  (cytosol)
   Genes: k141_31_135

2. AADa
   Acetyl-adenylate + CoA ⇌ Acetyl-CoA + AMP  (cytosol)
   Genes: k141_31_135

3. Acetaldehyde dehydrogenase (acetylating) (ACALD), EC 1.2.1.10
   Acetaldehyde + CoA + NAD+ ⇌ Acetyl-CoA + H+ + NADH  (cytosol)
   Genes: k141_10_47 or k141_128_23 or k141_170_42 or k141_229_10
   Rhea 23288, 23289; KEGG R00228; MetaNetX MNXR95210

4. Phosphotransacetylase (PTAr), EC 2.3.1.8
   Acetyl-CoA + Phosphate ⇌ Acetyl phosphate + CoA  (cytosol)
   Genes: k141_110_110 or k141_139_4 or k141_170_45
   Rhea 19521, 19522; KEGG R00230; MetaNetX MNXR103319

5. Acetate kinase (ACKr), EC 2.7.2.1, 2.7.2.15
   Acetate + ATP ⇌ Acetyl phosphate + ADP  (cytosol)
   Genes: k141_109_156 or k141_110_109 or k141_114_9 or k141_83_20
   Rhea 11352, 11353; KEGG R00315; MetaNetX MNXR95269

6. Succinyl-CoA:acetate CoA transferase (SUCOAACTr), EC 2.8.3.18
   Acetate + Succinyl-CoA ⇌ Acetyl-CoA + Succinate  (cytosol)
   Genes: k141_117_5
   Rhea 35711, 35712; KEGG R10343; MetaNetX MNXR104636

7. 2-alpha-Hydroxyethylthiamine diphosphate lipoamide (ACLS_d)
   Hydroxy ethyl Thiamin diphosphate + Lipoamide ⇌ S-Acetyldihydrolipoamide + Thiamine diphosphate  (cytosol)
   Genes: k141_239_23

8. Acetyl-CoA synthetase (ACS), EC 6.2.1.1
   Acetate + ATP + CoA → Acetyl-CoA + AMP + Diphosphate  (cytosol)
   Genes: k141_31_135
   Rhea 23176, 23177; KEGG R00235; MetaNetX MNXR95413

9. Alcohol dehydrogenase (L-lactaldehyde) (ALCD22_L), EC 1.1.1.21, 1.1.1.6, 1.1.1.78
   L-Lactaldehyde + NAD+ ⇌ H+ + Methylglyoxal + NADH  (cytosol)
   Genes: k141_207_28 or k141_229_15
   KEGG R02531, R10715; MetaNetX MNXR95715

10. Aldose reductase (acetol) (ALR3)
   Acetol cytosol + H+ + NADPH → (S)-Propane-1,2-diol + NADP+  (cytosol)
   Genes: k141_114_3 or k141_128_24
   MetaNetX MNXR95789

11. (S)-Malate:(acceptor) oxidoreductase (DMALRED), EC 1.1.5.4
   FAD + L-Malate → FADH2 + Oxaloacetate  (cytosol)
   Genes: k141_110_20
   Rhea 31291, 31292; KEGG R01257; MetaNetX MNXR97508

12. Oxaloacetate decarboxylase (OAADC), EC 1.1.1.38, 1.1.1.40, 4.1.1.3
   H+ + Oxaloacetate → CO2 + Pyruvate  (cytosol)
   Genes: k141_109_157 or k141_139_4
   Rhea 15641, 15642; KEGG R00217; MetaNetX MNXR102097

13. D-lactate dehydrogenase (LDH_D), EC 1.1.1.28
   D-Lactate + NAD+ ⇌ H+ + NADH + Pyruvate  (cytosol)
   Genes: k141_109_9 or k141_201_4 or k141_47_46 or k141_63_18
   Rhea 16369, 16370; KEGG R00704; MetaNetX MNXR101037

14. Pyruvate formate lyase (PFL), EC 2.3.1.54
   CoA + Pyruvate → Acetyl-CoA + Formate  (cytosol)
   Genes: k141_114_15 or k141_257_60 or k141_33_6 or (k141_114_15 and k141_114_16) or (k141_114_16 and k141_5_56) or (k141_138_55 and k141_138_56) or (k141_257_60 and k141_33_7) or (k141_33_6 and k141_33_7) or (k141_33_7 and k141_83_19) or (k141_5_56 and k141_5_57) or (k141_257_60 and k141_33_6 and k141_33_7)
   Rhea 11844, 11845; KEGG R00212; MetaNetX MNXR102514

15. Pyruvate flavodoxin oxidoreductase (PFOR), EC 1.2.7.-, 1.2.7.1
   CoA + Flavodoxin (oxidized) - obsolete + H+ + Pyruvate → Acetyl-CoA + CO2 + Flavodoxin (reduced) - obsolete  (cytosol)
   Genes: (k141_117_31 and k141_201_7) or (k141_201_7 and k141_241_38)
   KEGG R10866; MetaNetX MNXR102515

16. D-Lactaldehyde NAD+ oxidoreductase (glutathione-formylating) (LALDO)
   Reduced glutathione + D-Lactaldehyde + NAD+ ⇌ H+ + (R)-S-Lactoylglutathione + NADH  (cytosol)
   Genes: k141_229_15
   KEGG R03082; MetaNetX MNXR101009

17. L LACD (L_LACD)
   2 Ferricytochrome c C42H52FeN8O6S2 + L-Lactate → 2 Ferrocytochrome c C42H53FeN8O6S2 + Pyruvate  (cytosol)
   Genes: k141_264_58
   MetaNetX MNXR101095

18. Sodium transport out via ABC system (NAabcO), EC 3.6.3.15, 3.6.3.7
   ATP [cytosol] + H2O [cytosol] + Sodium [cytosol] → ADP [cytosol] + H+ [cytosol] + Sodium [extracellular space] + Phosphate [cytosol]
   Genes: k141_178_152
   Rhea 14633, 14634; MetaNetX MNXR101802

19. Alcohol dehydrogenase  reverse rxn  acetaldehyde   ethanol (ALCD2ir), EC 1.1.1.1, 1.1.1.71
   Acetaldehyde + H+ + NADH ⇌ Ethanol + NAD+  (cytosol)
   Genes: k141_156_22 or k141_160_10 or k141_191_5 or k141_223_11 or k141_229_15 or k141_257_24 or k141_92_22
   Rhea 25290, 25291; KEGG R00754; MetaNetX MNXR95725

20. Alcohol dehydrogenase (ethanol) (ALCD2x), EC 1.1.1.1, 1.1.1.71
   Ethanol + NAD+ ⇌ Acetaldehyde + H+ + NADH  (cytosol)
   Genes: k141_10_47 or k141_114_3 or k141_160_10 or k141_170_40 or k141_223_11 or k141_229_15
   Rhea 25290, 25291; KEGG R00754; MetaNetX MNXR95725

Genes: k141_31_135, k141_10_47, k141_128_23, k141_170_42, k141_229_10, k141_109_156, k141_110_109, k141_114_9, k141_83_20, k141_239_23, k141_207_28, k141_229_15, k141_156_22, k141_160_10, k141_191_5, k141_223_11, k141_257_24, k141_92_22, k141_114_3, k141_170_40, k141_128_24, k141_110_20, k141_109_9, k141_201_4, k141_47_46, k141_63_18, k141_264_58, k141_178_152, k141_109_157, k141_139_4, k141_114_15, k141_257_60, k141_33_6, k141_114_16, k141_5_56, k141_138_55, k141_138_56, k141_33_7, k141_83_19, k141_5_57, k141_117_31, k141_201_7, k141_241_38, k141_110_110, k141_170_45, k141_117_5